LF82 (PaulineGHG/aucomana): 6-hydroxymethyl-dihydropterin diphosphate biosynthesis III (Chlamydia)
Organism: an organism or community that the file does not name
3 reactions and 5 genes.

1. GTP cyclohydrolase-2 (GTP-CYCLOHYDRO-II-RXN)
   3 H2O + GTP => 2 H+ + diphosphate + 2,5-diamino-6-(5-phospho-D-ribosylamino)pyrimidin-4(3H)-one + formate  (cytosol)
   Genes: (LF82_1878) or (LF82_1877)

2. Dihydroneopterin aldolase (H2NEOPTERINALDOL-RXN)
   D-erythro-7,8-dihydroneopterin => 6-(hydroxymethyl)-7,8-dihydropterin + glycolaldehyde  (cytosol)
   Genes: (LF82_0722) or (LF82_0729)

3. ATP:2-amino-4-hydroxy-6-hydroxymethyl-7,8-dihydropteridine (H2PTERIDINEPYROPHOSPHOKIN-RXN)
   6-(hydroxymethyl)-7,8-dihydropterin + ATP => AMP + H+ + (7,8-dihydropterin-6-yl)methyl diphosphate  (cytosol)
   Genes: LF82_0726